Tryptophan metabolism in Listeria monocytogenes serotype 7
Subsystem of Listeria_monocytogenes_serotype_7_SLCC_2482 (opencobra/cobratoolbox), a genome-scale metabolic model of Listeria monocytogenes serotype 7. It holds 9 reactions and 8 genes.

1. acetyl-CoA C-acetyltransferase, EC 2.3.1.9
   2 Acetyl-CoA <-> CoA + Acetoacetyl-CoA  (cytosol)
   Genes: 863767.5.peg.1472 or 863767.5.peg.1472

2. anthranilate synthase, EC 4.1.3.27
   chorismate + L-glutamine -> H+ + L-glutamate(1-) + pyruvate + anthranilate  (cytosol)
   Genes: 863767.5.peg.1696 and 863767.5.peg.1697

3. anthranilate phosphoribosyltransferase, EC 2.4.2.18
   5-Phospho-alpha-D-ribose 1-diphosphate + anthranilate -> Diphosphate + N-(5-Phospho-D-ribosyl)anthranilate  (cytosol)
   Genes: 863767.5.peg.1695

4. phosphoribosylanthranilate isomerase, EC 5.3.1.24
   N-(5-Phospho-D-ribosyl)anthranilate <-> 1-(2-Carboxyphenylamino)-1-deoxy-D-ribulose 5-phosphate  (cytosol)
   Genes: 1639.166.peg.1746

5. indole-3-glycerol-phosphate synthase, EC 4.1.1.48
   H+ + 1-(2-Carboxyphenylamino)-1-deoxy-D-ribulose 5-phosphate -> H2O + CO2 + C-(3-Indolyl)-glycerol 3-phosphate  (cytosol)
   Genes: 863767.5.peg.1694

6. tryptophan synthase (indoleglycerol phosphate), EC 4.2.1.20
   L-serine + C-(3-Indolyl)-glycerol 3-phosphate -> H2O + Glyceraldehyde 3-phosphate + L-tryptophan  (cytosol)
   Genes: 863767.5.peg.1691 and 863767.5.peg.1692

7. (1S,2R)-1-C-(indol-3-yl)glycerol 3-phosphate
   C-(3-Indolyl)-glycerol 3-phosphate <-> Glyceraldehyde 3-phosphate + Indole  (cytosol)
   Genes: 863767.5.peg.1691 and 863767.5.peg.1692

8. Tryptophan synthase (indole), reversible
   L-serine + Indole <-> H2O + L-tryptophan  (cytosol)
   Genes: 863767.5.peg.1691 and 863767.5.peg.1692

9. anthranilate synthase 2, EC 4.1.3.27
   chorismate + Ammonium -> H2O + H+ + pyruvate + anthranilate  (cytosol)
   Genes: 863767.5.peg.1696 and 863767.5.peg.1697

Genes: 863767.5.peg.1472, 863767.5.peg.1695, 863767.5.peg.1696, 863767.5.peg.1697, 863767.5.peg.1694, 1639.166.peg.1746, 863767.5.peg.1691, 863767.5.peg.1692